# Biosynthesis of nucleotide sugars - Trichoderma atroviride
KEGG pathway tatv01250
Organism: Trichoderma atroviride (Eukaryotes > Fungi > Ascomycetes > Sordariomycetes)
Projected from a reference pathway through KEGG orthologs, so not all of it need apply to this organism.
Class: Pathway map

## UDP-GlcNAc biosynthesis, eukaryotes, Fru-6P => UDP-GlcNAc (module M00892, complete in this genome)
1) D-Fructose 6-phosphate => D-Glucosamine 6-phosphate. L-Glutamine + D-Fructose 6-phosphate <=> L-Glutamate + D-Glucosamine 6-phosphate (R00768, EC 2.6.1.16). Catalysed by glutamine---fructose-6-phosphate transaminase (isomerizing): TrAtP1_003522 (90959290).
2) D-Glucosamine 6-phosphate => N-Acetyl-D-glucosamine 6-phosphate. Acetyl-CoA + D-Glucosamine 6-phosphate <=> CoA + N-Acetyl-D-glucosamine 6-phosphate (R02058, EC 2.3.1.4). Catalysed by glucosamine-phosphate N-acetyltransferase: TrAtP1_002148 (25778945).
3) N-Acetyl-D-glucosamine 6-phosphate <=> N-Acetyl-alpha-D-glucosamine 1-phosphate (R08193, EC 5.4.2.3). Catalysed by phosphoacetylglucosamine mutase: TrAtP1_003657 (25775559).
4) N-Acetyl-alpha-D-glucosamine 1-phosphate => UDP-N-acetyl-alpha-D-glucosamine. UTP + N-Acetyl-alpha-D-glucosamine 1-phosphate <=> Diphosphate + UDP-N-acetyl-alpha-D-glucosamine (R00416, EC 2.7.7.23). Catalysed by UDP-N-acetylglucosamine/UDP-N-acetylgalactosamine diphosphorylase: TrAtP1_006510 (25782397).

## UDP-Glc biosynthesis, Glc => UDP-Glc (module M00549, complete in this genome)
1) alpha-D-Glucose => alpha-D-Glucose 6-phosphate. ATP + alpha-D-Glucose <=> ADP + alpha-D-Glucose 6-phosphate (R01786, EC 2.7.1.1). Catalysed by hexokinase: TrAtP1_008775 (25778004), TrAtP1_012482 (25779136), TrAtP1_000777 (25781055).
2) alpha-D-Glucose 6-phosphate => D-Glucose 1-phosphate. D-Glucose 1-phosphate <=> alpha-D-Glucose 6-phosphate (R00959, EC 5.4.2.2). Catalysed by phosphoglucomutase: TrAtP1_004435 (25775444).
3) D-Glucose 1-phosphate => UDP-glucose. UTP + D-Glucose 1-phosphate <=> Diphosphate + UDP-glucose (R00289, EC 2.7.7.9). Catalysed by UTP--glucose-1-phosphate uridylyltransferase: TrAtP1_000811 (25781062).

## GDP-Man biosynthesis, Man => GDP-Man (module M01015, complete in this genome)
1) D-Mannose => D-Mannose 6-phosphate. ATP + D-Mannose <=> ADP + D-Mannose 6-phosphate (R01326, EC 2.7.1.1). Catalysed by hexokinase: TrAtP1_008775, TrAtP1_012482, TrAtP1_000777.
2) D-Mannose 6-phosphate <=> D-Mannose 1-phosphate (R01818, EC 5.4.2.8). Catalysed by phosphomannomutase: TrAtP1_004263 (25782073).
3) D-Mannose 1-phosphate => GDP-mannose. GTP + D-Mannose 1-phosphate <=> Diphosphate + GDP-mannose (R00885, EC 2.7.7.13). Catalysed by mannose-1-phosphate guanylyltransferase: TrAtP1_002758 (25781431), TrAtP1_008890 (25781744); mannose-1-phosphate guanylyltransferase: TrAtP1_007507 (25775666).

## UDP-Gal biosynthesis, Gal => UDP-Gal (module M00554, complete in this genome)
1) alpha-D-Galactose => alpha-D-Galactose 1-phosphate. ATP + alpha-D-Galactose <=> ADP + alpha-D-Galactose 1-phosphate (R01092, EC 2.7.1.6). Catalysed by galactokinase: TrAtP1_000219 (25775742).
2) alpha-D-Galactose 1-phosphate => UDP-alpha-D-galactose. UDP-glucose + alpha-D-Galactose 1-phosphate <=> D-Glucose 1-phosphate + UDP-alpha-D-galactose (R00955, EC 2.7.7.12). Catalysed by UDPglucose--hexose-1-phosphate uridylyltransferase: TrAtP1_013028 (25784273).

## UDP-GlcA/GalA biosynthesis, UDP-Glc => UDP-GlcA => UDP-GalA (module M00999, complete in this genome)
1) UDP-glucose => UDP-glucuronate. UDP-glucose + H2O + 2 NAD+ <=> UDP-glucuronate + 2 NADH + 2 H+ (R00286, EC 1.1.1.22). Catalysed by UDPglucose 6-dehydrogenase: TrAtP1_003008 (25776121).
2) UDP-glucuronate <=> UDP-D-galacturonate (R01385, EC 5.1.3.6). Catalysed by UDP-glucuronate 4-epimerase: TrAtP1_010578 (25777775).

## UDP-Galf biosynthesis, UDP-Glc => UDP-Galf (module M01004, complete in this genome)
1) UDP-glucose <=> UDP-alpha-D-galactose (R00291, EC 5.1.3.2). Catalysed by UDP-glucose 4-epimerase: TrAtP1_012998 (25780199).
2) UDP-alpha-D-galactose <=> UDP-alpha-D-galactofuranose (R00505, EC 5.4.99.9). Catalysed by UDP-galactopyranose mutase: TrAtP1_004121 (25782047).

## UDP-L-Rha biosynthesis, UDP-Glc => UDP-L-Rha (module M01021, partly present)
1) UDP-glucose => UDP-4-dehydro-6-deoxy-D-glucose. Reaction R00293. No gene is listed for this step.
2) UDP-4-dehydro-6-deoxy-D-glucose <=> UDP-4-keto-rhamnose (R08704, EC 1.1.1.-, 5.1.3.-). Catalysed by 3,5-epimerase/4-reductase: TrAtP1_006648 (25786453).
3) UDP-4-keto-rhamnose => UDP-L-rhamnose. UDP-4-keto-rhamnose + NADPH + H+ <=> UDP-L-rhamnose + NADP+ (R08705, EC 1.1.1.-). Catalysed by 3,5-epimerase/4-reductase: TrAtP1_006648.

## Further reactions
  D-Fructose 6-phosphate <=> D-Mannose 6-phosphate. D-Mannose 6-phosphate <=> D-Fructose 6-phosphate (R00772, EC 5.3.1.8). Catalysed by mannose-6-phosphate isomerase: TrAtP1_007141 (25776344), TrAtP1_004402 (25785364).
  N-Acetyl-alpha-D-galactosamine 1-phosphate => UDP-N-acetyl-D-galactosamine. UTP + N-Acetyl-alpha-D-galactosamine 1-phosphate <=> Diphosphate + UDP-N-acetyl-D-galactosamine (R10183, EC 2.7.7.83). Catalysed by UDP-N-acetylglucosamine/UDP-N-acetylgalactosamine diphosphorylase: TrAtP1_006510.
  myo-Inositol => D-Glucuronate. myo-Inositol + Oxygen <=> D-Glucuronate + H2O (R01184, EC 1.13.99.1). Catalysed by inositol oxygenase: TrAtP1_000230 (25784892).
  alpha-D-Glucose 6-phosphate <=> D-Fructose 6-phosphate (R13199, EC 5.3.1.9). Catalysed by glucose-6-phosphate isomerase: TrAtP1_013201 (25784370).
  D-Fructose => D-Fructose 6-phosphate. ATP + D-Fructose <=> ADP + D-Fructose 6-phosphate (R00760, EC 2.7.1.1). Catalysed by hexokinase: TrAtP1_008775, TrAtP1_012482, TrAtP1_000777.
  D-Glucosamine => D-Glucosamine 6-phosphate. ATP + D-Glucosamine <=> ADP + D-Glucosamine 6-phosphate (R01961, EC 2.7.1.1). Catalysed by hexokinase: TrAtP1_008775, TrAtP1_012482, TrAtP1_000777.

## Modules complete in this genome
  UDP-Glc biosynthesis, Glc => UDP-Glc (M00549)
  UDP-Gal biosynthesis, Gal => UDP-Gal (M00554)
  UDP-GlcNAc biosynthesis, eukaryotes, Fru-6P => UDP-GlcNAc (M00892)
  UDP-GlcA/GalA biosynthesis, UDP-Glc => UDP-GlcA => UDP-GalA (M00999)
  UDP-Galf biosynthesis, UDP-Glc => UDP-Galf (M01004)
  GDP-Man biosynthesis, Man => GDP-Man (M01015)
  GDP-Man biosynthesis, Fru-6P => GDP-Man (M01000)
